A KEGG organism pathway
Organism: Hydrogenobaculum sp. Y04AAS1 (Prokaryotes > Bacteria > Aquificota > Hydrogenobaculum)
Projected from a reference pathway through KEGG orthologs, so not all of it need apply to this organism.

Reaction sequence 1:
1. Malonyl-[acyl-carrier protein] => Malonyl-[acp] methyl ester. S-Adenosyl-L-methionine + Malonyl-[acyl-carrier protein] <=> S-Adenosyl-L-homocysteine + Malonyl-[acp] methyl ester (R09543, EC 2.1.1.197). Catalysed by malonyl-CoA O-methyltransferase: HY04AAS1_0930.
2. Malonyl-[acp] methyl ester => 3-Ketoglutaryl-[acp] methyl ester. Malonyl-[acp] methyl ester + Malonyl-[acyl-carrier protein] <=> 3-Ketoglutaryl-[acp] methyl ester + CO2 + Acyl-carrier protein (R10115, EC 2.3.1.179). Catalysed by 3-oxoacyl-[acyl-carrier-protein] synthase II: HY04AAS1_0511.
3. 3-Ketoglutaryl-[acp] methyl ester => 3-Hydroxyglutaryl-[acp] methyl ester. 3-Ketoglutaryl-[acp] methyl ester + NADPH + H+ <=> 3-Hydroxyglutaryl-[acp] methyl ester + NADP+ (R10116, EC 1.1.1.100). Catalysed by 3-oxoacyl-[acyl-carrier protein] reductase: HY04AAS1_0509.
4. 3-Hydroxyglutaryl-[acp] methyl ester => Enoylglutaryl-[acp] methyl ester. 3-Hydroxyglutaryl-[acp] methyl ester <=> Enoylglutaryl-[acp] methyl ester + H2O (R10117, EC 4.2.1.59). Catalysed by 3-hydroxyacyl-[acyl-carrier-protein] dehydratase: HY04AAS1_0932.
5. Enoylglutaryl-[acp] methyl ester => Glutaryl-[acp] methyl ester. Enoylglutaryl-[acp] methyl ester + NADPH + H+ <=> Glutaryl-[acp] methyl ester + NADP+ (R10118, EC 1.3.1.10). Catalysed by enoyl-[acyl-carrier protein] reductase I: HY04AAS1_1585.
6. Glutaryl-[acp] methyl ester => 3-Ketopimeloyl-[acp] methyl ester. Glutaryl-[acp] methyl ester + Malonyl-[acyl-carrier protein] <=> 3-Ketopimeloyl-[acp] methyl ester + CO2 + Acyl-carrier protein (R10119, EC 2.3.1.179). Catalysed by 3-oxoacyl-[acyl-carrier-protein] synthase II: HY04AAS1_0511.
7. 3-Ketopimeloyl-[acp] methyl ester => 3-Hydroxypimeloyl-[acp] methyl ester. 3-Ketopimeloyl-[acp] methyl ester + NADPH + H+ <=> 3-Hydroxypimeloyl-[acp] methyl ester + NADP+ (R10120, EC 1.1.1.100). Catalysed by 3-oxoacyl-[acyl-carrier protein] reductase: HY04AAS1_0509.
8. 3-Hydroxypimeloyl-[acp] methyl ester => Enoylpimeloyl-[acp] methyl ester. 3-Hydroxypimeloyl-[acp] methyl ester <=> Enoylpimeloyl-[acp] methyl ester + H2O (R10121, EC 4.2.1.59). Catalysed by 3-hydroxyacyl-[acyl-carrier-protein] dehydratase: HY04AAS1_0932.
9. Enoylpimeloyl-[acp] methyl ester => Pimeloyl-[acyl-carrier protein] methyl ester. Enoylpimeloyl-[acp] methyl ester + NADPH + H+ <=> Pimeloyl-[acyl-carrier protein] methyl ester + NADP+ (R10122, EC 1.3.1.10). Catalysed by enoyl-[acyl-carrier protein] reductase I: HY04AAS1_1585.
10. Pimeloyl-[acyl-carrier protein] methyl ester => Pimeloyl-[acyl-carrier protein]. Pimeloyl-[acyl-carrier protein] methyl ester + H2O <=> Pimeloyl-[acyl-carrier protein] + Methanol (R09725, EC 3.1.1.85). Catalysed by pimeloyl-[acyl-carrier protein] methyl ester esterase: HY04AAS1_0858.

Reaction sequence 2:
1. UMP <=> UDP. ATP + UMP <=> ADP + UDP (R00158, EC 2.7.4.22). Catalysed by uridylate kinase: HY04AAS1_1274.
2. UDP <=> UTP. ATP + UDP <=> ADP + UTP (R00156, EC 2.7.4.6). Catalysed by nucleoside-diphosphate kinase: HY04AAS1_0970.
3. UTP => CTP. ATP + UTP + Ammonia <=> ADP + Orthophosphate + CTP (R00571, EC 6.3.4.2). Catalysed by CTP synthase: HY04AAS1_1563. Alternatively: ATP + UTP + L-Glutamine + H2O <=> ADP + Orthophosphate + CTP + L-Glutamate (R00573, EC 6.3.4.2). Catalysed by CTP synthase: HY04AAS1_1563.
4. CTP <=> CDP. ATP + CDP <=> ADP + CTP (R00570, EC 2.7.4.6). Catalysed by nucleoside-diphosphate kinase: HY04AAS1_0970.

Reaction sequence 3:
1. L-Aspartate => Iminoaspartate. L-Aspartate + Oxygen <=> Iminoaspartate + Hydrogen peroxide (R00481, EC 1.4.3.16). Catalysed by L-aspartate oxidase: HY04AAS1_0593.
2. Iminoaspartate => Quinolinate. Quinolinate + 2 H2O + Orthophosphate <=> Iminoaspartate + Glycerone phosphate (R04292, EC 2.5.1.72). Catalysed by quinolinate synthase: HY04AAS1_0015.
3. Quinolinate => Nicotinate D-ribonucleotide. Nicotinate D-ribonucleotide + Diphosphate + CO2 <=> Quinolinate + 5-Phospho-alpha-D-ribose 1-diphosphate (R03348, EC 2.4.2.19). Catalysed by nicotinate-nucleotide pyrophosphorylase (carboxylating): HY04AAS1_1050.
4. Nicotinate D-ribonucleotide => Deamino-NAD+. ATP + Nicotinate D-ribonucleotide <=> Diphosphate + Deamino-NAD+ (R03005, EC 2.7.7.18). Catalysed by nicotinate-nucleotide adenylyltransferase: HY04AAS1_0420.
5. Deamino-NAD+ => NAD+. ATP + Deamino-NAD+ + L-Glutamine + H2O <=> AMP + Diphosphate + NAD+ + L-Glutamate (R00257, EC 6.3.5.1). Catalysed by NAD+ synthase (glutamine-hydrolysing): HY04AAS1_1409.

Reaction sequence 4:
1. Pantothenate => D-4'-Phosphopantothenate. ATP + Pantothenate <=> ADP + D-4'-Phosphopantothenate (R03018, EC 2.7.1.33). Catalysed by type III pantothenate kinase: HY04AAS1_0188.
2. D-4'-Phosphopantothenate => (R)-4'-Phosphopantothenoyl-L-cysteine. CTP + D-4'-Phosphopantothenate + L-Cysteine <=> CMP + Diphosphate + (R)-4'-Phosphopantothenoyl-L-cysteine (R04231, EC 6.3.2.5). Catalysed by phosphopantothenoylcysteine decarboxylase / phosphopantothenate---cysteine ligase: HY04AAS1_1525.
3. (R)-4'-Phosphopantothenoyl-L-cysteine => Pantetheine 4'-phosphate. (R)-4'-Phosphopantothenoyl-L-cysteine <=> Pantetheine 4'-phosphate + CO2 (R03269, EC 4.1.1.36). Catalysed by phosphopantothenoylcysteine decarboxylase / phosphopantothenate---cysteine ligase: HY04AAS1_1525.
4. Pantetheine 4'-phosphate => Dephospho-CoA. ATP + Pantetheine 4'-phosphate <=> Diphosphate + Dephospho-CoA (R03035, EC 2.7.7.3). Catalysed by pantetheine-phosphate adenylyltransferase: HY04AAS1_0306.
5. Dephospho-CoA => CoA. ATP + Dephospho-CoA <=> ADP + CoA (R00130, EC 2.7.1.24). Catalysed by dephospho-CoA kinase: HY04AAS1_0677.

Reaction sequence 5:
1. Pimeloyl-[acyl-carrier protein] => 8-Amino-7-oxononanoate. Pimeloyl-[acyl-carrier protein] + L-Alanine <=> 8-Amino-7-oxononanoate + Acyl-carrier protein + CO2 (R10124, EC 2.3.1.47). Catalysed by 8-amino-7-oxononanoate synthase: HY04AAS1_0538.
2. New starting compound: Pimeloyl-CoA => 8-Amino-7-oxononanoate. Pimeloyl-CoA + L-Alanine <=> 8-Amino-7-oxononanoate + CoA + CO2 (R03210, EC 2.3.1.47). Catalysed by 8-amino-7-oxononanoate synthase: HY04AAS1_0538.
3. 8-Amino-7-oxononanoate => 7,8-Diaminononanoate. S-Adenosyl-L-methionine + 8-Amino-7-oxononanoate <=> S-Adenosyl-4-methylthio-2-oxobutanoate + 7,8-Diaminononanoate (R03231, EC 2.6.1.62). Catalysed by adenosylmethionine---8-amino-7-oxononanoate aminotransferase: HY04AAS1_0495.
4. 7,8-Diaminononanoate => Dethiobiotin. ATP + 7,8-Diaminononanoate + CO2 <=> ADP + Orthophosphate + Dethiobiotin (R03182, EC 6.3.3.3). Catalysed by dethiobiotin synthetase: HY04AAS1_0517.
5. Dethiobiotin => Biotin. Dethiobiotin + Sulfur donor + 2 S-Adenosyl-L-methionine + 2 e- + 2 H+ <=> Biotin + 2 L-Methionine + 2 5'-Deoxyadenosine (R01078, EC 2.8.1.6). Catalysed by biotin synthase: HY04AAS1_0998.

Reaction sequence 6:
1. IMP => N6-(1,2-Dicarboxyethyl)-AMP. GTP + IMP + L-Aspartate <=> GDP + Orthophosphate + N6-(1,2-Dicarboxyethyl)-AMP (R01135, EC 6.3.4.4). Catalysed by adenylosuccinate synthase: HY04AAS1_1134.
2. N6-(1,2-Dicarboxyethyl)-AMP => AMP. N6-(1,2-Dicarboxyethyl)-AMP <=> Fumarate + AMP (R01083, EC 4.3.2.2). Catalysed by adenylosuccinate lyase: HY04AAS1_1446.
3. AMP => ADP. ATP + AMP <=> 2 ADP (R00127, EC 2.7.4.3). Catalysed by adenylate kinase: HY04AAS1_0286.
4. ADP => ATP. ATP + NDP <=> ADP + Nucleoside triphosphate (R00331, EC 2.7.4.6). Catalysed by nucleoside-diphosphate kinase: HY04AAS1_0970.

Reaction sequence 7:
1. L-Glutamate => L-Glutamyl-tRNA(Glu). tRNA(Glu) + L-Glutamate + ATP <=> L-Glutamyl-tRNA(Glu) + Diphosphate + AMP (R05578, EC 6.1.1.24). Catalysed by nondiscriminating glutamyl-tRNA synthetase: HY04AAS1_0670.
2. L-Glutamyl-tRNA(Glu) => (S)-4-Amino-5-oxopentanoate. L-Glutamyl-tRNA(Glu) + NADPH + H+ <=> (S)-4-Amino-5-oxopentanoate + tRNA(Glu) + NADP+ (R04109, EC 1.2.1.70). Catalysed by glutamyl-tRNA reductase: HY04AAS1_0685.
3. (S)-4-Amino-5-oxopentanoate => 5-Aminolevulinate. 5-Aminolevulinate <=> (S)-4-Amino-5-oxopentanoate (R02272, EC 5.4.3.8). Catalysed by glutamate-1-semialdehyde 2,1-aminomutase: HY04AAS1_0800.
4. 5-Aminolevulinate => Porphobilinogen. 2 5-Aminolevulinate <=> Porphobilinogen + 2 H2O (R00036, EC 4.2.1.24). Catalysed by porphobilinogen synthase: HY04AAS1_0545.
5. Porphobilinogen => Hydroxymethylbilane. 4 Porphobilinogen + H2O <=> Hydroxymethylbilane + 4 Ammonia (R00084, EC 2.5.1.61). Catalysed by hydroxymethylbilane synthase: HY04AAS1_1237.
6. Hydroxymethylbilane => Uroporphyrinogen III. Hydroxymethylbilane <=> Uroporphyrinogen III + H2O (R03165, EC 4.2.1.75). Catalysed by uroporphyrinogen-III synthase: HY04AAS1_0640.
7. Uroporphyrinogen III => Coproporphyrinogen III. Uroporphyrinogen III <=> Coproporphyrinogen III + 4 CO2 (R03197, EC 4.1.1.37). Catalysed by uroporphyrinogen decarboxylase: HY04AAS1_1200.
8. Coproporphyrinogen III => Protoporphyrinogen IX. Coproporphyrinogen III + 2 S-Adenosyl-L-methionine <=> Protoporphyrinogen IX + 2 CO2 + 2 L-Methionine + 2 5'-Deoxyadenosine (R06895, EC 1.3.98.3). Catalysed by oxygen-independent coproporphyrinogen III oxidase: HY04AAS1_0876.
9. Protoporphyrinogen IX => Protoporphyrin. Protoporphyrinogen IX + 3 Oxygen <=> Protoporphyrin + 3 Hydrogen peroxide (R03222, EC 1.3.3.4). Catalysed by protoporphyrinogen/coproporphyrinogen III oxidase: HY04AAS1_1144.
10. Protoporphyrin => Heme. Protoporphyrin + Fe2+ <=> Heme + 2 H+ (R00310, EC 4.98.1.1). Catalysed by protoporphyrin/coproporphyrin ferrochelatase: HY04AAS1_1503.

Reaction sequence 8 (genes listed for only part of it):
1. GTP => 2,5-Diamino-6-(5-phospho-D-ribosylamino)pyrimidin-4(3H)-one. GTP + 4 H2O <=> Formate + 2,5-Diamino-6-(5-phospho-D-ribosylamino)pyrimidin-4(3H)-one + 2 Orthophosphate (R00425, EC 3.5.4.25). Catalysed by 3,4-dihydroxy 2-butanone 4-phosphate synthase / GTP cyclohydrolase II: HY04AAS1_1340.
2. 2,5-Diamino-6-(5-phospho-D-ribosylamino)pyrimidin-4(3H)-one => 5-Amino-6-(5'-phosphoribosylamino)uracil. 2,5-Diamino-6-(5-phospho-D-ribosylamino)pyrimidin-4(3H)-one + H2O <=> 5-Amino-6-(5'-phosphoribosylamino)uracil + Ammonia (R03459, EC 3.5.4.26). Catalysed by diaminohydroxyphosphoribosylaminopyrimidine deaminase / 5-amino-6-(5-phosphoribosylamino)uracil reductase: HY04AAS1_0505.
3. 5-Amino-6-(5'-phosphoribosylamino)uracil => 5-Amino-6-(5'-phospho-D-ribitylamino)uracil. 5-Amino-6-(5'-phospho-D-ribitylamino)uracil + NADP+ <=> 5-Amino-6-(5'-phosphoribosylamino)uracil + NADPH + H+ (R03458, EC 1.1.1.193). Catalysed by diaminohydroxyphosphoribosylaminopyrimidine deaminase / 5-amino-6-(5-phosphoribosylamino)uracil reductase: HY04AAS1_0505.
4. 5-Amino-6-(5'-phospho-D-ribitylamino)uracil => 5-Amino-6-(1-D-ribitylamino)uracil. Reaction R07280. No gene is listed for this step.
5. New starting compound: D-Ribulose 5-phosphate => L-3,4-Dihydroxybutan-2-one 4-phosphate. D-Ribulose 5-phosphate <=> L-3,4-Dihydroxybutan-2-one 4-phosphate + Formate (R07281, EC 4.1.99.12). Catalysed by 3,4-dihydroxy 2-butanone 4-phosphate synthase / GTP cyclohydrolase II: HY04AAS1_1340.
6. 5-Amino-6-(1-D-ribitylamino)uracil + L-3,4-Dihydroxybutan-2-one 4-phosphate => 6,7-Dimethyl-8-(D-ribityl)lumazine. 5-Amino-6-(1-D-ribitylamino)uracil + L-3,4-Dihydroxybutan-2-one 4-phosphate <=> 6,7-Dimethyl-8-(D-ribityl)lumazine + 2 H2O + Orthophosphate (R04457, EC 2.5.1.78). Catalysed by 6,7-dimethyl-8-ribityllumazine synthase: HY04AAS1_0550.
7. 6,7-Dimethyl-8-(D-ribityl)lumazine => Riboflavin. 2 6,7-Dimethyl-8-(D-ribityl)lumazine <=> Riboflavin + 5-Amino-6-(1-D-ribitylamino)uracil (R00066, EC 2.5.1.9). Catalysed by riboflavin synthase: HY04AAS1_0847.
8. Riboflavin => FMN. ATP + Riboflavin <=> ADP + FMN (R00549, EC 2.7.1.26). Catalysed by riboflavin kinase / FMN adenylyltransferase: HY04AAS1_1273.
9. FMN => FAD. ATP + FMN <=> Diphosphate + FAD (R00161, EC 2.7.7.2). Catalysed by riboflavin kinase / FMN adenylyltransferase: HY04AAS1_1273.

Reaction sequence 9 (genes listed for only part of it):
1. L-Glutamyl-tRNA(Glu) => (S)-4-Amino-5-oxopentanoate. Reaction R04109 (HY04AAS1_0685), as in step 2 of reaction sequence 7.
2. (S)-4-Amino-5-oxopentanoate => 5-Aminolevulinate. Reaction R02272 (HY04AAS1_0800), as in step 3 of reaction sequence 7.
3. 5-Aminolevulinate => Porphobilinogen. Reaction R00036 (HY04AAS1_0545), as in step 4 of reaction sequence 7.
4. Porphobilinogen => Hydroxymethylbilane. Reaction R00084 (HY04AAS1_1237), as in step 5 of reaction sequence 7.
5. Hydroxymethylbilane => Uroporphyrinogen III. Reaction R03165 (HY04AAS1_0640), as in step 6 of reaction sequence 7.
6. Uroporphyrinogen III => Coproporphyrinogen III. Reaction R03197 (HY04AAS1_1200), as in step 7 of reaction sequence 7.
7. Coproporphyrinogen III => Coproporphyrin III. Coproporphyrinogen III + 3 Oxygen <=> Coproporphyrin III + 3 Hydrogen peroxide (R04178, EC 1.3.3.15). Catalysed by protoporphyrinogen/coproporphyrinogen III oxidase: HY04AAS1_1144.
8. Coproporphyrin III => Fe-coproporphyrin III. Fe-coproporphyrin III + 2 H+ <=> Coproporphyrin III + Fe2+ (R11329, EC 4.99.1.9). Catalysed by protoporphyrin/coproporphyrin ferrochelatase: HY04AAS1_1503.
9. Fe-coproporphyrin III => Heme. Reaction R11522. No gene is listed for this step.

Reaction sequence 10 (genes listed for only part of it):
1. L-Glutamyl-tRNA(Glu) => (S)-4-Amino-5-oxopentanoate. Reaction R04109 (HY04AAS1_0685), as in step 2 of reaction sequence 7.
2. (S)-4-Amino-5-oxopentanoate => 5-Aminolevulinate. Reaction R02272 (HY04AAS1_0800), as in step 3 of reaction sequence 7.
3. 5-Aminolevulinate => Porphobilinogen. Reaction R00036 (HY04AAS1_0545), as in step 4 of reaction sequence 7.
4. Porphobilinogen => Hydroxymethylbilane. Reaction R00084 (HY04AAS1_1237), as in step 5 of reaction sequence 7.
5. Hydroxymethylbilane => Uroporphyrinogen III. Reaction R03165 (HY04AAS1_0640), as in step 6 of reaction sequence 7.
6. Uroporphyrinogen III => Precorrin 2. 2 S-Adenosyl-L-methionine + Uroporphyrinogen III <=> 2 S-Adenosyl-L-homocysteine + Precorrin 2 (R03194, EC 2.1.1.107). Catalysed by uroporphyrin-III C-methyltransferase: HY04AAS1_0343.
7. Precorrin 2 => Sirohydrochlorin. Precorrin 2 + NAD+ <=> Sirohydrochlorin + NADH + H+ (R03947, EC 1.3.1.76). Catalysed by precorrin-2 dehydrogenase: HY04AAS1_0345.
8. Sirohydrochlorin => Siroheme. Reaction R02864. No gene is listed for this step.

Reaction sequence 11:
1. L-Glutamine => Carbamoyl phosphate. 2 ATP + L-Glutamine + HCO3- + H2O <=> 2 ADP + Orthophosphate + L-Glutamate + Carbamoyl phosphate (R00575, EC 6.3.5.5). Catalysed by carbamoyl-phosphate synthase large subunit: HY04AAS1_0554, HY04AAS1_1120; carbamoyl-phosphate synthase small subunit: HY04AAS1_0951.
2. Carbamoyl phosphate => N-Carbamoyl-L-aspartate. Carbamoyl phosphate + L-Aspartate <=> Orthophosphate + N-Carbamoyl-L-aspartate (R01397, EC 2.1.3.2). Catalysed by aspartate carbamoyltransferase catalytic subunit: HY04AAS1_0321.
3. N-Carbamoyl-L-aspartate => (S)-Dihydroorotate. (S)-Dihydroorotate + H2O <=> N-Carbamoyl-L-aspartate (R01993, EC 3.5.2.3). Catalysed by dihydroorotase: HY04AAS1_0816.
4. (S)-Dihydroorotate => Orotate. (S)-Dihydroorotate + NAD+ <=> Orotate + H+ + NADH (R01869, EC 1.3.1.14). Catalysed by dihydroorotate dehydrogenase electron transfer subunit: HY04AAS1_1553; dihydroorotate dehydrogenase (NAD+) catalytic subunit: HY04AAS1_1244.
5. Orotate + 5-Phospho-alpha-D-ribose 1-diphosphate => Orotidine 5'-phosphate. Orotidine 5'-phosphate + Diphosphate <=> Orotate + 5-Phospho-alpha-D-ribose 1-diphosphate (R01870, EC 2.4.2.10). Catalysed by orotate phosphoribosyltransferase: HY04AAS1_0442.
6. Orotidine 5'-phosphate => UMP. Orotidine 5'-phosphate <=> UMP + CO2 (R00965, EC 4.1.1.23). Catalysed by orotidine-5'-phosphate decarboxylase: HY04AAS1_0425.

Reaction sequence 12 (genes listed for only part of it):
1. Sulfur-carrier protein => Adenylyl-[sulfur-carrier protein]. Reaction R07459. No gene is listed for this step.
2. Adenylyl-[sulfur-carrier protein] => Thiocarboxy-[sulfur-carrier protein]. Reaction R07461. No gene is listed for this step.
3. New starting compound: L-Tyrosine => Iminoglycine. Reaction R10246. No gene is listed for this step.
4. 1-Deoxy-D-xylulose 5-phosphate + Iminoglycine + Thiocarboxy-[sulfur-carrier protein] => 2-[(2R,5Z)-2-Carboxy-4-methylthiazol-5(2H)-ylidene]ethyl phosphate. 1-Deoxy-D-xylulose 5-phosphate + Iminoglycine + Thiocarboxy-[sulfur-carrier protein] <=> 2-[(2R,5Z)-2-Carboxy-4-methylthiazol-5(2H)-ylidene]ethyl phosphate + Sulfur-carrier protein + 2 H2O (R10247, EC 2.8.1.10). Catalysed by thiazole synthase: HY04AAS1_1143.
5. 2-[(2R,5Z)-2-Carboxy-4-methylthiazol-5(2H)-ylidene]ethyl phosphate => 2-(2-Carboxy-4-methylthiazol-5-yl)ethyl phosphate. Reaction R09977. No gene is listed for this step.
6. New starting compound: Aminoimidazole ribotide => 4-Amino-2-methyl-5-(phosphooxymethyl)pyrimidine. Aminoimidazole ribotide + S-Adenosyl-L-methionine <=> 4-Amino-2-methyl-5-(phosphooxymethyl)pyrimidine + 5'-Deoxyadenosine + L-Methionine + Formate + CO (R03472, EC 4.1.99.17). Catalysed by phosphomethylpyrimidine synthase: HY04AAS1_1103.
7. 4-Amino-2-methyl-5-(phosphooxymethyl)pyrimidine => 4-Amino-5-hydroxymethyl-2-methylpyrimidine diphosphate. ATP + 4-Amino-2-methyl-5-(phosphooxymethyl)pyrimidine <=> ADP + 4-Amino-5-hydroxymethyl-2-methylpyrimidine diphosphate (R04509, EC 2.7.4.7). Catalysed by hydroxymethylpyrimidine/phosphomethylpyrimidine kinase: HY04AAS1_0300.
8. 4-Amino-5-hydroxymethyl-2-methylpyrimidine diphosphate + 2-(2-Carboxy-4-methylthiazol-5-yl)ethyl phosphate => Thiamin monophosphate. 4-Amino-5-hydroxymethyl-2-methylpyrimidine diphosphate + 2-(2-Carboxy-4-methylthiazol-5-yl)ethyl phosphate <=> Thiamin monophosphate + Diphosphate + CO2 (R10712, EC 2.5.1.3). Catalysed by thiamine-phosphate pyrophosphorylase: HY04AAS1_1173, HY04AAS1_1566.
9. Thiamin monophosphate => Thiamin diphosphate. ATP + Thiamin monophosphate <=> ADP + Thiamin diphosphate (R00617, EC 2.7.4.16). Catalysed by thiamine-monophosphate kinase: HY04AAS1_0477.

Reaction sequence 13 (genes listed for only part of it):
1. L-Valine <=> 3-Methyl-2-oxobutanoic acid. L-Valine + 2-Oxoglutarate <=> 3-Methyl-2-oxobutanoic acid + L-Glutamate (R01214, EC 2.6.1.42). Catalysed by branched-chain amino acid aminotransferase: HY04AAS1_1366.
2. 3-Methyl-2-oxobutanoic acid => 2-Dehydropantoate. 5,10-Methylenetetrahydrofolate + 3-Methyl-2-oxobutanoic acid + H2O <=> Tetrahydrofolate + 2-Dehydropantoate (R01226, EC 2.1.2.11). Catalysed by 3-methyl-2-oxobutanoate hydroxymethyltransferase: HY04AAS1_0019.
3. 2-Dehydropantoate => (R)-Pantoate. Reaction R02472. No gene is listed for this step.
4. New starting compound: L-Aspartate => beta-Alanine. L-Aspartate <=> beta-Alanine + CO2 (R00489, EC 4.1.1.11). Catalysed by aspartate 1-decarboxylase: HY04AAS1_0774.
5. (R)-Pantoate + beta-Alanine => Pantothenate. ATP + (R)-Pantoate + beta-Alanine <=> AMP + Diphosphate + Pantothenate (R02473, EC 6.3.2.1). Catalysed by pantoate--beta-alanine ligase: HY04AAS1_0830.

Reaction sequence 14 (genes listed for only part of it):
1. GTP => (8S)-3',8-Cyclo-7,8-dihydroguanosine 5'-triphosphate. GTP + S-Adenosyl-L-methionine + Reduced acceptor <=> (8S)-3',8-Cyclo-7,8-dihydroguanosine 5'-triphosphate + 5'-Deoxyadenosine + L-Methionine + Acceptor (R09394, EC 4.1.99.22). Catalysed by GTP 3',8-cyclase: HY04AAS1_1559.
2. (8S)-3',8-Cyclo-7,8-dihydroguanosine 5'-triphosphate => Precursor Z. (8S)-3',8-Cyclo-7,8-dihydroguanosine 5'-triphosphate + H2O <=> Precursor Z + Diphosphate (R11372, EC 4.6.1.17). Catalysed by cyclic pyranopterin monophosphate synthase: HY04AAS1_0133.
3. Precursor Z => Molybdopterin. Precursor Z + 2 Thiocarboxy-[sulfur-carrier protein] <=> Molybdopterin + 2 Sulfur-carrier protein (R09395, EC 2.8.1.12). Catalysed by molybdopterin synthase catalytic subunit: HY04AAS1_1558.
4. Molybdopterin => Adenylated molybdopterin. Reaction R09726. No gene is listed for this step.
5. Adenylated molybdopterin => Molybdoenzyme molybdenum cofactor. Adenylated molybdopterin + Molybdate <=> Molybdoenzyme molybdenum cofactor + AMP + H2O (R09735, EC 2.10.1.1). Catalysed by molybdopterin molybdotransferase: HY04AAS1_1141.

Reaction sequence 15 (genes listed for only part of it):
1. Chorismate => 3-[(1-Carboxyvinyl)oxy]benzoate. Chorismate <=> 3-[(1-Carboxyvinyl)oxy]benzoate + H2O (R10666, EC 4.2.1.151). Catalysed by chorismate dehydratase: HY04AAS1_0146.
2. 3-[(1-Carboxyvinyl)oxy]benzoate => 6-Amino-6-deoxyfutalosine. S-Adenosyl-L-methionine + 3-[(1-Carboxyvinyl)oxy]benzoate + H2O <=> 6-Amino-6-deoxyfutalosine + L-Methionine + HCO3- (R10667, EC 2.5.1.120). Catalysed by aminodeoxyfutalosine synthase: HY04AAS1_0810.
3. 6-Amino-6-deoxyfutalosine => Dehypoxanthine futalosine. Reaction R10668. No gene is listed for this step.
4. Dehypoxanthine futalosine => Cyclic dehypoxanthine futalosine. Dehypoxanthine futalosine + S-Adenosyl-L-methionine <=> Cyclic dehypoxanthine futalosine + 5'-Deoxyadenosine + L-Methionine (R08588, EC 1.21.98.1). Catalysed by cyclic dehypoxanthinyl futalosine synthase: HY04AAS1_1407.
5. Cyclic dehypoxanthine futalosine => 1,4-Dihydroxy-6-naphthoate. Cyclic dehypoxanthine futalosine <=> 1,4-Dihydroxy-6-naphthoate + Glycerone (R08589, EC 4.1.99.29). Catalysed by 5,8-dihydroxy-2-naphthoate synthase: HY04AAS1_1168.

Reaction sequence 16 (genes listed for only part of it):
1. Tetrahydrofolate => 5,10-Methylenetetrahydrofolate. 5,10-Methylenetetrahydrofolate + Glycine + H2O <=> Tetrahydrofolate + L-Serine (R00945, EC 2.1.2.1). Catalysed by glycine hydroxymethyltransferase: HY04AAS1_0499.
2. 5,10-Methylenetetrahydrofolate <=> 5,10-Methenyltetrahydrofolate. 5,10-Methylenetetrahydrofolate + NADP+ <=> 5,10-Methenyltetrahydrofolate + NADPH (R01220, EC 1.5.1.5). Catalysed by methylenetetrahydrofolate dehydrogenase (NADP+) / methenyltetrahydrofolate cyclohydrolase: HY04AAS1_0893.
3. 5,10-Methenyltetrahydrofolate <=> 10-Formyltetrahydrofolate. 5,10-Methenyltetrahydrofolate + H2O <=> 10-Formyltetrahydrofolate + H+ (R01655, EC 3.5.4.9). Catalysed by methylenetetrahydrofolate dehydrogenase (NADP+) / methenyltetrahydrofolate cyclohydrolase: HY04AAS1_0893.
4. 10-Formyltetrahydrofolate => Tetrahydrofolate. Reaction R00943. No gene is listed for this step.

Further reactions:
- Demethylmenaquinol => Menaquinol. Demethylmenaquinol + S-Adenosyl-L-methionine <=> Menaquinol + S-Adenosyl-L-homocysteine (R09736, EC 2.1.1.163). Catalysed by demethylmenaquinone methyltransferase / 2-methoxy-6-polyprenyl-1,4-benzoquinol methylase: HY04AAS1_1355.
- 4-Hydroxybenzoate + all-trans-Polyprenyl diphosphate => 4-Hydroxy-3-polyprenylbenzoate. all-trans-Polyprenyl diphosphate + 4-Hydroxybenzoate <=> 4-Hydroxy-3-polyprenylbenzoate + Diphosphate (R05000, EC 2.5.1.39). Catalysed by 4-hydroxybenzoate polyprenyltransferase: HY04AAS1_1038.
- 4-Hydroxy-3-polyprenylbenzoate => 2-Polyprenylphenol. 2-Polyprenylphenol + CO2 <=> 4-Hydroxy-3-polyprenylbenzoate (R04985, EC 4.1.1.98). Catalysed by 4-hydroxy-3-polyprenylbenzoate decarboxylase: HY04AAS1_1270; flavin prenyltransferase: HY04AAS1_1506.
- 2-Methoxy-6-all-trans-polyprenyl-1,4-benzoquinol => 5-Methoxy-2-methyl-3-(all-trans-polyprenyl)benzene-1,4-diol. S-Adenosyl-L-methionine + 2-Methoxy-6-all-trans-polyprenyl-1,4-benzoquinol <=> S-Adenosyl-L-homocysteine + 5-Methoxy-2-methyl-3-(all-trans-polyprenyl)benzene-1,4-diol (R09737, EC 2.1.1.201). Catalysed by demethylmenaquinone methyltransferase / 2-methoxy-6-polyprenyl-1,4-benzoquinol methylase: HY04AAS1_1355.
- 2,5-Diamino-6-(5-phospho-D-ribosylamino)pyrimidin-4(3H)-one => 2,5-Diamino-6-(5-phospho-D-ribitylamino)pyrimidin-4(3H)-one. 2,5-Diamino-6-(5-phospho-D-ribosylamino)pyrimidin-4(3H)-one + NADH + H+ <=> 2,5-Diamino-6-(5-phospho-D-ribitylamino)pyrimidin-4(3H)-one + NAD+ (R09375, EC 1.1.1.302). Catalysed by 2,5-diamino-6-(ribosylamino)-4(3H)-pyrimidinone 5'-phosphate reductase: HY04AAS1_0067.
- 2,5-Diamino-6-(5-phospho-D-ribosylamino)pyrimidin-4(3H)-one => 2,5-Diamino-6-(5-phospho-D-ribitylamino)pyrimidin-4(3H)-one. 2,5-Diamino-6-(5-phospho-D-ribosylamino)pyrimidin-4(3H)-one + NADPH + H+ <=> 2,5-Diamino-6-(5-phospho-D-ribitylamino)pyrimidin-4(3H)-one + NADP+ (R09376, EC 1.1.1.302). Catalysed by 2,5-diamino-6-(ribosylamino)-4(3H)-pyrimidinone 5'-phosphate reductase: HY04AAS1_0067.
- 6-(Hydroxymethyl)-7,8-dihydropterin => Dihydropteroate. 6-(Hydroxymethyl)-7,8-dihydropterin + 4-Aminobenzoate <=> Dihydropteroate + H2O (R03066, EC 2.5.1.15). Catalysed by dihydropteroate synthase: HY04AAS1_0005.
- 6-Hydroxymethyl-7,8-dihydropterin diphosphate => Dihydropteroate. 6-Hydroxymethyl-7,8-dihydropterin diphosphate + 4-Aminobenzoate <=> Diphosphate + Dihydropteroate (R03067, EC 2.5.1.15). Catalysed by dihydropteroate synthase: HY04AAS1_0005.
- Dihydropteroate => Dihydrofolate. ATP + Dihydropteroate + L-Glutamate <=> ADP + Orthophosphate + Dihydrofolate (R02237, EC 6.3.2.12, 6.3.2.17). Catalysed by dihydrofolate synthase / folylpolyglutamate synthase: HY04AAS1_1591.
- D-Glucose 1-phosphate => UDP-glucose. UTP + D-Glucose 1-phosphate <=> Diphosphate + UDP-glucose (R00289, EC 2.7.7.9). Catalysed by UTP--glucose-1-phosphate uridylyltransferase: HY04AAS1_0611.
- UDP-glucose => UDP-glucuronate. UDP-glucose + H2O + 2 NAD+ <=> UDP-glucuronate + 2 NADH + 2 H+ (R00286, EC 1.1.1.22). Catalysed by UDPglucose 6-dehydrogenase: HY04AAS1_0500.
- O-Phospho-4-hydroxy-L-threonine => 2-Amino-3-oxo-4-phosphonooxybutyrate. O-Phospho-4-hydroxy-L-threonine + NAD+ <=> 2-Amino-3-oxo-4-phosphonooxybutyrate + NADH + H+ (R05681, EC 1.1.1.262). Catalysed by 4-hydroxythreonine-4-phosphate dehydrogenase: HY04AAS1_0974.
- 2-Amino-3-oxo-4-phosphonooxybutyrate => 3-Amino-2-oxopropyl phosphate. 2-Amino-3-oxo-4-phosphonooxybutyrate <=> 3-Amino-2-oxopropyl phosphate + CO2 (R07406, EC 1.1.1.262). Catalysed by 4-hydroxythreonine-4-phosphate dehydrogenase: HY04AAS1_0974.
- 3-Amino-2-oxopropyl phosphate => Pyridoxine phosphate. 3-Amino-2-oxopropyl phosphate + 1-Deoxy-D-xylulose 5-phosphate <=> Pyridoxine phosphate + Orthophosphate + 2 H2O (R05838, EC 2.6.99.2). Catalysed by pyridoxine 5-phosphate synthase: HY04AAS1_0646.
- Pimelate => Pimeloyl-CoA. ATP + Pimelate + CoA <=> AMP + Diphosphate + Pimeloyl-CoA (R03209, EC 6.2.1.14). Catalysed by 6-carboxyhexanoate--CoA ligase: HY04AAS1_0813.
- 8-Amino-7-(carboxyamino)nonanoate => Dethiobiotin. 8-Amino-7-(carboxyamino)nonanoate + ATP <=> Dethiobiotin + ADP + Orthophosphate (R12934, EC 6.3.3.3). Catalysed by dethiobiotin synthetase: HY04AAS1_0517.
- Siroheme => 12,18-Didecarboxysiroheme. Siroheme <=> 12,18-Didecarboxysiroheme + 2 CO2 (R12000, EC 4.1.1.111). Catalysed by siroheme decarboxylase: HY04AAS1_0344.
- Chorismate => 4-Amino-4-deoxychorismate. Chorismate + L-Glutamine <=> 4-Amino-4-deoxychorismate + L-Glutamate (R01716, EC 2.6.1.85). Catalysed by para-aminobenzoate synthetase component I: HY04AAS1_1338.
- 4-Amino-4-deoxychorismate => 4-Aminobenzoate. 4-Amino-4-deoxychorismate <=> 4-Aminobenzoate + Pyruvate (R05553, EC 4.1.3.38). Catalysed by 4-amino-4-deoxychorismate lyase: HY04AAS1_1339.
- GTP => 7,8-Dihydroneopterin 3'-triphosphate. GTP + H2O <=> 7,8-Dihydroneopterin 3'-triphosphate + Formate (R00424, EC 3.5.4.16). Catalysed by GTP cyclohydrolase IA: HY04AAS1_0018.
- 7,8-Dihydroneopterin 3'-triphosphate => 6-Pyruvoyltetrahydropterin. 7,8-Dihydroneopterin 3'-triphosphate <=> 6-Pyruvoyltetrahydropterin + Triphosphate (R04286, EC 4.2.3.12). Catalysed by 6-pyruvoyltetrahydropterin/6-carboxytetrahydropterin synthase: HY04AAS1_1100, HY04AAS1_1289.
- 4-Methyl-5-(2-phosphooxyethyl)thiazole + 4-Amino-5-hydroxymethyl-2-methylpyrimidine diphosphate => Thiamin monophosphate. 4-Amino-5-hydroxymethyl-2-methylpyrimidine diphosphate + 4-Methyl-5-(2-phosphooxyethyl)thiazole <=> Diphosphate + Thiamin monophosphate (R03223, EC 2.5.1.3). Catalysed by thiamine-phosphate pyrophosphorylase: HY04AAS1_1173, HY04AAS1_1566.
- NAD+ => NADP+. ATP + NAD+ <=> ADP + NADP+ (R00104, EC 2.7.1.23). Catalysed by NAD+ kinase: HY04AAS1_1391.
- Tetrahydrofolate <=> THF-L-glutamate. ATP + Tetrahydrofolate + L-Glutamate <=> ADP + Orthophosphate + THF-L-glutamate (R00942, EC 6.3.2.17). Catalysed by dihydrofolate synthase / folylpolyglutamate synthase: HY04AAS1_1591.
- UDP-glucuronate <=> UDP-D-galacturonate (R01385, EC 5.1.3.6). Catalysed by UDP-glucuronate 4-epimerase: HY04AAS1_1457.
- 4-Amino-5-hydroxymethyl-2-methylpyrimidine => 4-Amino-2-methyl-5-(phosphooxymethyl)pyrimidine. ATP + 4-Amino-5-hydroxymethyl-2-methylpyrimidine <=> ADP + 4-Amino-2-methyl-5-(phosphooxymethyl)pyrimidine (R03471, EC 2.7.1.49). Catalysed by hydroxymethylpyrimidine/phosphomethylpyrimidine kinase: HY04AAS1_0300.
- Enzyme N6-(dihydrolipoyl)lysine <=> Enzyme N6-(lipoyl)lysine. Enzyme N6-(dihydrolipoyl)lysine + NAD+ <=> Enzyme N6-(lipoyl)lysine + NADH + H+ (R07618, EC 1.8.1.4). Catalysed by dihydrolipoyl dehydrogenase: HY04AAS1_0328, HY04AAS1_1240.
- L-Methionine => S-Adenosyl-L-methionine. Orthophosphate + Diphosphate + S-Adenosyl-L-methionine <=> ATP + L-Methionine + H2O (R00177, EC 2.5.1.6). Catalysed by S-adenosylmethionine synthetase: HY04AAS1_0161, HY04AAS1_0745.
- L-Cysteine => [Enzyme]-S-sulfanylcysteine. [Enzyme]-cysteine + L-Cysteine <=> [Enzyme]-S-sulfanylcysteine + L-Alanine (R07460, EC 2.8.1.7). Catalysed by cysteine desulfurase: HY04AAS1_1344.
- Octanoic acid => [Lipoyl-carrier protein E2]-N6-octanoyl-L-lysine. ATP + Octanoic acid + Lipoyl-carrier protein E2 <=> [Lipoyl-carrier protein E2]-N6-octanoyl-L-lysine + AMP + Diphosphate (R12429, EC 6.3.1.20). Catalysed by lipoate---protein ligase: HY04AAS1_0931, HY04AAS1_1549.
- THF-polyglutamate <=> THF-polyglutamate. ATP + THF-polyglutamate(n) + L-Glutamate <=> ADP + Orthophosphate + THF-polyglutamate(n+1) (R04241, EC 6.3.2.17). Catalysed by dihydrofolate synthase / folylpolyglutamate synthase: HY04AAS1_1591.

Other genes on the map:
- HY04AAS1_0548: 2-amino-4-hydroxy-6-hydroxymethyldihydropteridine pyrophosphokinase [K00950; EC 2.7.6.3]

Name of this pathway: Biosynthesis of cofactors - Hydrogenobaculum sp. Y04AAS1
KEGG pathway hya01240
Class: Pathway map

Modules complete in this genome:
- Adenine ribonucleotide biosynthesis, IMP => ADP,ATP (M00049)
- Pyrimidine ribonucleotide biosynthesis, UMP => UDP/UTP,CDP/CTP (M00052)
- NAD biosynthesis, aspartate => quinolinate => NAD (M00115)
- Coenzyme A biosynthesis, pantothenate => CoA (M00120)
- Biotin biosynthesis, pimeloyl-ACP/CoA => biotin (M00123)
- Pimeloyl-ACP biosynthesis, BioC-BioH pathway, malonyl-ACP => pimeloyl-ACP (M00572)
- Biotin biosynthesis, BioW pathway, pimelate => pimeloyl-CoA => biotin (M00577)
